modelSCE_PHO (edkerk/pcSecYeastSpecies): Reactions with no subsystem (part 116 of 121)
Organism: Saccharomyces cerevisiae S288C
21266 reactions and 874 genes.

20990. r_YER021W_peptide_translation
   2098 H2O + 1049 ATP + 1049 GTP + 22 Ala-tRNA(Ala) + 19 Arg-tRNA(Arg) + 35 Asn-tRNA(Asn) + 39 Asp-tRNA(Asp) + 7 Cys-tRNA(Cys) + 20 Gln-tRNA(Gln) + 36 Glu-tRNA(Glu) + 12 Gly-tRNA(Gly) + 13 His-tRNA(His) + 36 Ile-tRNA(Ile) + 71 Leu-tRNA(Leu) + 40 Lys-tRNA(Lys) + 14 Met-tRNA(Met) + 21 Phe-tRNA(Phe) + 11 Pro-tRNA(Pro) + 51 Ser-tRNA(Ser) + 27 Thr-tRNA(Thr) + 3 Trp-tRNA(Trp) + 23 Tyr-tRNA(Tyr) + 24 Val-tRNA(Val) => 2098 H+ + 2098 phosphate + 1049 ADP + 1049 GDP + 22 tRNA(Ala) + 19 tRNA(Arg) + 35 tRNA(Asn) + 39 tRNA(Asp) + 7 tRNA(Cys) + 20 tRNA(Gln) + 36 tRNA(Glu) + 12 tRNA(Gly) + 13 tRNA(His) + 36 tRNA(Ile) + 71 tRNA(Leu) + 40 tRNA(Lys) + 14 tRNA(Met) + 21 tRNA(Phe) + 11 tRNA(Pro) + 51 tRNA(Ser) + 27 tRNA(Thr) + 3 tRNA(Trp) + 23 tRNA(Tyr) + 24 tRNA(Val) + YER021W_peptide  (cytoplasm)

20991. r_YER056C_A_peptide_translation
   490 H2O + 245 ATP + 245 GTP + 11 Ala-tRNA(Ala) + 13 Arg-tRNA(Arg) + 4 Asn-tRNA(Asn) + Asp-tRNA(Asp) + 4 Cys-tRNA(Cys) + 6 Gln-tRNA(Gln) + 6 Glu-tRNA(Glu) + 7 Gly-tRNA(Gly) + 2 His-tRNA(His) + 7 Ile-tRNA(Ile) + 5 Leu-tRNA(Leu) + 19 Lys-tRNA(Lys) + 2 Met-tRNA(Met) + 2 Phe-tRNA(Phe) + 4 Pro-tRNA(Pro) + 7 Ser-tRNA(Ser) + 9 Thr-tRNA(Thr) + 3 Tyr-tRNA(Tyr) + 10 Val-tRNA(Val) => 490 H+ + 490 phosphate + 245 ADP + 245 GDP + 11 tRNA(Ala) + 13 tRNA(Arg) + 4 tRNA(Asn) + tRNA(Asp) + 4 tRNA(Cys) + 6 tRNA(Gln) + 6 tRNA(Glu) + 7 tRNA(Gly) + 2 tRNA(His) + 7 tRNA(Ile) + 5 tRNA(Leu) + 19 tRNA(Lys) + 2 tRNA(Met) + 2 tRNA(Phe) + 4 tRNA(Pro) + 7 tRNA(Ser) + 9 tRNA(Thr) + 3 tRNA(Tyr) + 10 tRNA(Val) + YER056C_A_peptide  (cytoplasm)

20992. r_YER074W_peptide_translation
   546 H2O + 273 ATP + 273 GTP + 13 Ala-tRNA(Ala) + 14 Arg-tRNA(Arg) + 6 Asn-tRNA(Asn) + 6 Asp-tRNA(Asp) + 5 Gln-tRNA(Gln) + 8 Glu-tRNA(Glu) + 9 Gly-tRNA(Gly) + His-tRNA(His) + 3 Ile-tRNA(Ile) + 9 Leu-tRNA(Leu) + 19 Lys-tRNA(Lys) + 2 Met-tRNA(Met) + 7 Phe-tRNA(Phe) + 3 Pro-tRNA(Pro) + 7 Ser-tRNA(Ser) + 5 Thr-tRNA(Thr) + 4 Tyr-tRNA(Tyr) + 15 Val-tRNA(Val) => 546 H+ + 546 phosphate + 273 ADP + 273 GDP + 13 tRNA(Ala) + 14 tRNA(Arg) + 6 tRNA(Asn) + 6 tRNA(Asp) + 5 tRNA(Gln) + 8 tRNA(Glu) + 9 tRNA(Gly) + tRNA(His) + 3 tRNA(Ile) + 9 tRNA(Leu) + 19 tRNA(Lys) + 2 tRNA(Met) + 7 tRNA(Phe) + 3 tRNA(Pro) + 7 tRNA(Ser) + 5 tRNA(Thr) + 4 tRNA(Tyr) + 15 tRNA(Val) + YER074W_peptide  (cytoplasm)

20993. r_YER082C_peptide_translation
   2222 H2O + 1111 ATP + 1111 GTP + 36 Ala-tRNA(Ala) + 28 Arg-tRNA(Arg) + 36 Asn-tRNA(Asn) + 29 Asp-tRNA(Asp) + 2 Cys-tRNA(Cys) + 24 Gln-tRNA(Gln) + 33 Glu-tRNA(Glu) + 38 Gly-tRNA(Gly) + 22 His-tRNA(His) + 23 Ile-tRNA(Ile) + 56 Leu-tRNA(Leu) + 52 Lys-tRNA(Lys) + 12 Met-tRNA(Met) + 15 Phe-tRNA(Phe) + 23 Pro-tRNA(Pro) + 39 Ser-tRNA(Ser) + 37 Thr-tRNA(Thr) + 6 Trp-tRNA(Trp) + 17 Tyr-tRNA(Tyr) + 27 Val-tRNA(Val) => 2222 H+ + 2222 phosphate + 1111 ADP + 1111 GDP + 36 tRNA(Ala) + 28 tRNA(Arg) + 36 tRNA(Asn) + 29 tRNA(Asp) + 2 tRNA(Cys) + 24 tRNA(Gln) + 33 tRNA(Glu) + 38 tRNA(Gly) + 22 tRNA(His) + 23 tRNA(Ile) + 56 tRNA(Leu) + 52 tRNA(Lys) + 12 tRNA(Met) + 15 tRNA(Phe) + 23 tRNA(Pro) + 39 tRNA(Ser) + 37 tRNA(Thr) + 6 tRNA(Trp) + 17 tRNA(Tyr) + 27 tRNA(Val) + YER082C_peptide  (cytoplasm)

20994. r_YER094C_peptide_translation
   826 H2O + 413 ATP + 413 GTP + 14 Ala-tRNA(Ala) + 8 Arg-tRNA(Arg) + 7 Asn-tRNA(Asn) + 13 Asp-tRNA(Asp) + 4 Cys-tRNA(Cys) + 5 Gln-tRNA(Gln) + 14 Glu-tRNA(Glu) + 18 Gly-tRNA(Gly) + 2 His-tRNA(His) + 14 Ile-tRNA(Ile) + 19 Leu-tRNA(Leu) + 13 Lys-tRNA(Lys) + 6 Met-tRNA(Met) + 12 Phe-tRNA(Phe) + 7 Pro-tRNA(Pro) + 16 Ser-tRNA(Ser) + 10 Thr-tRNA(Thr) + Trp-tRNA(Trp) + 8 Tyr-tRNA(Tyr) + 15 Val-tRNA(Val) => 826 H+ + 826 phosphate + 413 ADP + 413 GDP + 14 tRNA(Ala) + 8 tRNA(Arg) + 7 tRNA(Asn) + 13 tRNA(Asp) + 4 tRNA(Cys) + 5 tRNA(Gln) + 14 tRNA(Glu) + 18 tRNA(Gly) + 2 tRNA(His) + 14 tRNA(Ile) + 19 tRNA(Leu) + 13 tRNA(Lys) + 6 tRNA(Met) + 12 tRNA(Phe) + 7 tRNA(Pro) + 16 tRNA(Ser) + 10 tRNA(Thr) + tRNA(Trp) + 8 tRNA(Tyr) + 15 tRNA(Val) + YER094C_peptide  (cytoplasm)

20995. r_YER102W_peptide_translation
   806 H2O + 403 ATP + 403 GTP + 23 Ala-tRNA(Ala) + 22 Arg-tRNA(Arg) + 8 Asn-tRNA(Asn) + 3 Asp-tRNA(Asp) + 2 Cys-tRNA(Cys) + 7 Gln-tRNA(Gln) + 14 Glu-tRNA(Glu) + 16 Gly-tRNA(Gly) + 4 His-tRNA(His) + 11 Ile-tRNA(Ile) + 10 Leu-tRNA(Leu) + 22 Lys-tRNA(Lys) + 2 Met-tRNA(Met) + 7 Phe-tRNA(Phe) + 4 Pro-tRNA(Pro) + 17 Ser-tRNA(Ser) + 12 Thr-tRNA(Thr) + 3 Trp-tRNA(Trp) + 6 Tyr-tRNA(Tyr) + 8 Val-tRNA(Val) => 806 H+ + 806 phosphate + 403 ADP + 403 GDP + 23 tRNA(Ala) + 22 tRNA(Arg) + 8 tRNA(Asn) + 3 tRNA(Asp) + 2 tRNA(Cys) + 7 tRNA(Gln) + 14 tRNA(Glu) + 16 tRNA(Gly) + 4 tRNA(His) + 11 tRNA(Ile) + 10 tRNA(Leu) + 22 tRNA(Lys) + 2 tRNA(Met) + 7 tRNA(Phe) + 4 tRNA(Pro) + 17 tRNA(Ser) + 12 tRNA(Thr) + 3 tRNA(Trp) + 6 tRNA(Tyr) + 8 tRNA(Val) + YER102W_peptide  (cytoplasm)

20996. r_YER117W_peptide_translation
   554 H2O + 277 ATP + 277 GTP + 15 Ala-tRNA(Ala) + 10 Arg-tRNA(Arg) + 8 Asn-tRNA(Asn) + 5 Asp-tRNA(Asp) + 2 Cys-tRNA(Cys) + 2 Gln-tRNA(Gln) + 4 Glu-tRNA(Glu) + 17 Gly-tRNA(Gly) + 7 Ile-tRNA(Ile) + 9 Leu-tRNA(Leu) + 11 Lys-tRNA(Lys) + 7 Met-tRNA(Met) + 3 Phe-tRNA(Phe) + 7 Pro-tRNA(Pro) + 10 Ser-tRNA(Ser) + 3 Thr-tRNA(Thr) + 2 Trp-tRNA(Trp) + 2 Tyr-tRNA(Tyr) + 14 Val-tRNA(Val) => 554 H+ + 554 phosphate + 277 ADP + 277 GDP + 15 tRNA(Ala) + 10 tRNA(Arg) + 8 tRNA(Asn) + 5 tRNA(Asp) + 2 tRNA(Cys) + 2 tRNA(Gln) + 4 tRNA(Glu) + 17 tRNA(Gly) + 7 tRNA(Ile) + 9 tRNA(Leu) + 11 tRNA(Lys) + 7 tRNA(Met) + 3 tRNA(Phe) + 7 tRNA(Pro) + 10 tRNA(Ser) + 3 tRNA(Thr) + 2 tRNA(Trp) + 2 tRNA(Tyr) + 14 tRNA(Val) + YER117W_peptide  (cytoplasm)

20997. r_YER126C_peptide_translation
   1050 H2O + 525 ATP + 525 GTP + 15 Ala-tRNA(Ala) + 20 Arg-tRNA(Arg) + 8 Asn-tRNA(Asn) + 9 Asp-tRNA(Asp) + Cys-tRNA(Cys) + 11 Gln-tRNA(Gln) + 19 Glu-tRNA(Glu) + 17 Gly-tRNA(Gly) + 7 His-tRNA(His) + 14 Ile-tRNA(Ile) + 17 Leu-tRNA(Leu) + 37 Lys-tRNA(Lys) + 8 Met-tRNA(Met) + 6 Phe-tRNA(Phe) + 12 Pro-tRNA(Pro) + 17 Ser-tRNA(Ser) + 15 Thr-tRNA(Thr) + 3 Trp-tRNA(Trp) + 5 Tyr-tRNA(Tyr) + 21 Val-tRNA(Val) => 1050 H+ + 1050 phosphate + 525 ADP + 525 GDP + 15 tRNA(Ala) + 20 tRNA(Arg) + 8 tRNA(Asn) + 9 tRNA(Asp) + tRNA(Cys) + 11 tRNA(Gln) + 19 tRNA(Glu) + 17 tRNA(Gly) + 7 tRNA(His) + 14 tRNA(Ile) + 17 tRNA(Leu) + 37 tRNA(Lys) + 8 tRNA(Met) + 6 tRNA(Phe) + 12 tRNA(Pro) + 17 tRNA(Ser) + 15 tRNA(Thr) + 3 tRNA(Trp) + 5 tRNA(Tyr) + 21 tRNA(Val) + YER126C_peptide  (cytoplasm)

20998. r_YER127W_peptide_translation
   1434 H2O + 717 ATP + 717 GTP + 24 Ala-tRNA(Ala) + 31 Arg-tRNA(Arg) + 22 Asn-tRNA(Asn) + 27 Asp-tRNA(Asp) + Cys-tRNA(Cys) + 11 Gln-tRNA(Gln) + 38 Glu-tRNA(Glu) + 18 Gly-tRNA(Gly) + 7 His-tRNA(His) + 17 Ile-tRNA(Ile) + 28 Leu-tRNA(Leu) + 32 Lys-tRNA(Lys) + 9 Met-tRNA(Met) + 7 Phe-tRNA(Phe) + 10 Pro-tRNA(Pro) + 35 Ser-tRNA(Ser) + 17 Thr-tRNA(Thr) + 2 Trp-tRNA(Trp) + 10 Tyr-tRNA(Tyr) + 12 Val-tRNA(Val) => 1434 H+ + 1434 phosphate + 717 ADP + 717 GDP + 24 tRNA(Ala) + 31 tRNA(Arg) + 22 tRNA(Asn) + 27 tRNA(Asp) + tRNA(Cys) + 11 tRNA(Gln) + 38 tRNA(Glu) + 18 tRNA(Gly) + 7 tRNA(His) + 17 tRNA(Ile) + 28 tRNA(Leu) + 32 tRNA(Lys) + 9 tRNA(Met) + 7 tRNA(Phe) + 10 tRNA(Pro) + 35 tRNA(Ser) + 17 tRNA(Thr) + 2 tRNA(Trp) + 10 tRNA(Tyr) + 12 tRNA(Val) + YER127W_peptide  (cytoplasm)

20999. r_YER131W_peptide_translation
   482 H2O + 241 ATP + 241 GTP + 16 Ala-tRNA(Ala) + 16 Arg-tRNA(Arg) + 8 Asn-tRNA(Asn) + 4 Asp-tRNA(Asp) + 4 Cys-tRNA(Cys) + Gln-tRNA(Gln) + 4 Glu-tRNA(Glu) + 3 Gly-tRNA(Gly) + 3 His-tRNA(His) + 6 Ile-tRNA(Ile) + 4 Leu-tRNA(Leu) + 15 Lys-tRNA(Lys) + 3 Met-tRNA(Met) + Phe-tRNA(Phe) + 9 Pro-tRNA(Pro) + 8 Ser-tRNA(Ser) + Thr-tRNA(Thr) + 4 Tyr-tRNA(Tyr) + 10 Val-tRNA(Val) => 482 H+ + 482 phosphate + 241 ADP + 241 GDP + 16 tRNA(Ala) + 16 tRNA(Arg) + 8 tRNA(Asn) + 4 tRNA(Asp) + 4 tRNA(Cys) + tRNA(Gln) + 4 tRNA(Glu) + 3 tRNA(Gly) + 3 tRNA(His) + 6 tRNA(Ile) + 4 tRNA(Leu) + 15 tRNA(Lys) + 3 tRNA(Met) + tRNA(Phe) + 9 tRNA(Pro) + 8 tRNA(Ser) + tRNA(Thr) + 4 tRNA(Tyr) + 10 tRNA(Val) + YER131W_peptide  (cytoplasm)

21000. r_YER143W_peptide_translation
   1718 H2O + 859 ATP + 859 GTP + 31 Ala-tRNA(Ala) + 22 Arg-tRNA(Arg) + 19 Asn-tRNA(Asn) + 30 Asp-tRNA(Asp) + 3 Cys-tRNA(Cys) + 24 Gln-tRNA(Gln) + 25 Glu-tRNA(Glu) + 27 Gly-tRNA(Gly) + 3 His-tRNA(His) + 32 Ile-tRNA(Ile) + 51 Leu-tRNA(Leu) + 21 Lys-tRNA(Lys) + 14 Met-tRNA(Met) + 15 Phe-tRNA(Phe) + 26 Pro-tRNA(Pro) + 21 Ser-tRNA(Ser) + 39 Thr-tRNA(Thr) + 10 Tyr-tRNA(Tyr) + 16 Val-tRNA(Val) => 1718 H+ + 1718 phosphate + 859 ADP + 859 GDP + 31 tRNA(Ala) + 22 tRNA(Arg) + 19 tRNA(Asn) + 30 tRNA(Asp) + 3 tRNA(Cys) + 24 tRNA(Gln) + 25 tRNA(Glu) + 27 tRNA(Gly) + 3 tRNA(His) + 32 tRNA(Ile) + 51 tRNA(Leu) + 21 tRNA(Lys) + 14 tRNA(Met) + 15 tRNA(Phe) + 26 tRNA(Pro) + 21 tRNA(Ser) + 39 tRNA(Thr) + 10 tRNA(Tyr) + 16 tRNA(Val) + YER143W_peptide  (cytoplasm)

21001. r_YFL002C_peptide_translation
   2430 H2O + 1215 ATP + 1215 GTP + 31 Ala-tRNA(Ala) + 35 Arg-tRNA(Arg) + 31 Asn-tRNA(Asn) + 36 Asp-tRNA(Asp) + 6 Cys-tRNA(Cys) + 17 Gln-tRNA(Gln) + 45 Glu-tRNA(Glu) + 26 Gly-tRNA(Gly) + 6 His-tRNA(His) + 36 Ile-tRNA(Ile) + 64 Leu-tRNA(Leu) + 59 Lys-tRNA(Lys) + 16 Met-tRNA(Met) + 31 Phe-tRNA(Phe) + 24 Pro-tRNA(Pro) + 41 Ser-tRNA(Ser) + 37 Thr-tRNA(Thr) + 6 Trp-tRNA(Trp) + 16 Tyr-tRNA(Tyr) + 44 Val-tRNA(Val) => 2430 H+ + 2430 phosphate + 1215 ADP + 1215 GDP + 31 tRNA(Ala) + 35 tRNA(Arg) + 31 tRNA(Asn) + 36 tRNA(Asp) + 6 tRNA(Cys) + 17 tRNA(Gln) + 45 tRNA(Glu) + 26 tRNA(Gly) + 6 tRNA(His) + 36 tRNA(Ile) + 64 tRNA(Leu) + 59 tRNA(Lys) + 16 tRNA(Met) + 31 tRNA(Phe) + 24 tRNA(Pro) + 41 tRNA(Ser) + 37 tRNA(Thr) + 6 tRNA(Trp) + 16 tRNA(Tyr) + 44 tRNA(Val) + YFL002C_peptide  (cytoplasm)

21002. r_YFL007W_peptide_translation
   8578 H2O + 4289 ATP + 4289 GTP + 105 Ala-tRNA(Ala) + 92 Arg-tRNA(Arg) + 116 Asn-tRNA(Asn) + 157 Asp-tRNA(Asp) + 28 Cys-tRNA(Cys) + 76 Gln-tRNA(Gln) + 128 Glu-tRNA(Glu) + 75 Gly-tRNA(Gly) + 57 His-tRNA(His) + 151 Ile-tRNA(Ile) + 250 Leu-tRNA(Leu) + 139 Lys-tRNA(Lys) + 48 Met-tRNA(Met) + 115 Phe-tRNA(Phe) + 78 Pro-tRNA(Pro) + 175 Ser-tRNA(Ser) + 109 Thr-tRNA(Thr) + 20 Trp-tRNA(Trp) + 85 Tyr-tRNA(Tyr) + 140 Val-tRNA(Val) => 8578 H+ + 8578 phosphate + 4289 ADP + 4289 GDP + 105 tRNA(Ala) + 92 tRNA(Arg) + 116 tRNA(Asn) + 157 tRNA(Asp) + 28 tRNA(Cys) + 76 tRNA(Gln) + 128 tRNA(Glu) + 75 tRNA(Gly) + 57 tRNA(His) + 151 tRNA(Ile) + 250 tRNA(Leu) + 139 tRNA(Lys) + 48 tRNA(Met) + 115 tRNA(Phe) + 78 tRNA(Pro) + 175 tRNA(Ser) + 109 tRNA(Thr) + 20 tRNA(Trp) + 85 tRNA(Tyr) + 140 tRNA(Val) + YFL007W_peptide  (cytoplasm)

21003. r_YFL034C_A_peptide_translation
   494 H2O + 247 ATP + 247 GTP + 6 Ala-tRNA(Ala) + 4 Arg-tRNA(Arg) + 6 Asn-tRNA(Asn) + 10 Asp-tRNA(Asp) + 5 Gln-tRNA(Gln) + 8 Glu-tRNA(Glu) + 6 Gly-tRNA(Gly) + His-tRNA(His) + 7 Ile-tRNA(Ile) + 8 Leu-tRNA(Leu) + 13 Lys-tRNA(Lys) + 2 Met-tRNA(Met) + 4 Phe-tRNA(Phe) + 4 Pro-tRNA(Pro) + 10 Ser-tRNA(Ser) + 8 Thr-tRNA(Thr) + Trp-tRNA(Trp) + 7 Tyr-tRNA(Tyr) + 13 Val-tRNA(Val) => 494 H+ + 494 phosphate + 247 ADP + 247 GDP + 6 tRNA(Ala) + 4 tRNA(Arg) + 6 tRNA(Asn) + 10 tRNA(Asp) + 5 tRNA(Gln) + 8 tRNA(Glu) + 6 tRNA(Gly) + tRNA(His) + 7 tRNA(Ile) + 8 tRNA(Leu) + 13 tRNA(Lys) + 2 tRNA(Met) + 4 tRNA(Phe) + 4 tRNA(Pro) + 10 tRNA(Ser) + 8 tRNA(Thr) + tRNA(Trp) + 7 tRNA(Tyr) + 13 tRNA(Val) + YFL034C_A_peptide  (cytoplasm)

21004. r_YFR001W_peptide_translation
   822 H2O + 411 ATP + 411 GTP + 16 Ala-tRNA(Ala) + 20 Arg-tRNA(Arg) + 8 Asn-tRNA(Asn) + 11 Asp-tRNA(Asp) + 8 Gln-tRNA(Gln) + 19 Glu-tRNA(Glu) + 7 Gly-tRNA(Gly) + His-tRNA(His) + 11 Ile-tRNA(Ile) + 16 Leu-tRNA(Leu) + 41 Lys-tRNA(Lys) + 3 Met-tRNA(Met) + 3 Phe-tRNA(Phe) + 7 Pro-tRNA(Pro) + 13 Ser-tRNA(Ser) + 9 Thr-tRNA(Thr) + 3 Tyr-tRNA(Tyr) + 9 Val-tRNA(Val) => 822 H+ + 822 phosphate + 411 ADP + 411 GDP + 16 tRNA(Ala) + 20 tRNA(Arg) + 8 tRNA(Asn) + 11 tRNA(Asp) + 8 tRNA(Gln) + 19 tRNA(Glu) + 7 tRNA(Gly) + tRNA(His) + 11 tRNA(Ile) + 16 tRNA(Leu) + 41 tRNA(Lys) + 3 tRNA(Met) + 3 tRNA(Phe) + 7 tRNA(Pro) + 13 tRNA(Ser) + 9 tRNA(Thr) + 3 tRNA(Tyr) + 9 tRNA(Val) + YFR001W_peptide  (cytoplasm)

21005. r_YFR004W_peptide_translation
   1230 H2O + 615 ATP + 615 GTP + 19 Ala-tRNA(Ala) + 12 Arg-tRNA(Arg) + 16 Asn-tRNA(Asn) + 18 Asp-tRNA(Asp) + Cys-tRNA(Cys) + 14 Gln-tRNA(Gln) + 24 Glu-tRNA(Glu) + 19 Gly-tRNA(Gly) + 8 His-tRNA(His) + 13 Ile-tRNA(Ile) + 27 Leu-tRNA(Leu) + 24 Lys-tRNA(Lys) + 17 Met-tRNA(Met) + 6 Phe-tRNA(Phe) + 6 Pro-tRNA(Pro) + 21 Ser-tRNA(Ser) + 19 Thr-tRNA(Thr) + 3 Trp-tRNA(Trp) + 10 Tyr-tRNA(Tyr) + 30 Val-tRNA(Val) => 1230 H+ + 1230 phosphate + 615 ADP + 615 GDP + 19 tRNA(Ala) + 12 tRNA(Arg) + 16 tRNA(Asn) + 18 tRNA(Asp) + tRNA(Cys) + 14 tRNA(Gln) + 24 tRNA(Glu) + 19 tRNA(Gly) + 8 tRNA(His) + 13 tRNA(Ile) + 27 tRNA(Leu) + 24 tRNA(Lys) + 17 tRNA(Met) + 6 tRNA(Phe) + 6 tRNA(Pro) + 21 tRNA(Ser) + 19 tRNA(Thr) + 3 tRNA(Trp) + 10 tRNA(Tyr) + 30 tRNA(Val) + YFR004W_peptide  (cytoplasm)

21006. r_YFR010W_peptide_translation
   2002 H2O + 1001 ATP + 1001 GTP + 23 Ala-tRNA(Ala) + 21 Arg-tRNA(Arg) + 31 Asn-tRNA(Asn) + 26 Asp-tRNA(Asp) + 5 Cys-tRNA(Cys) + 26 Gln-tRNA(Gln) + 46 Glu-tRNA(Glu) + 27 Gly-tRNA(Gly) + 7 His-tRNA(His) + 27 Ile-tRNA(Ile) + 42 Leu-tRNA(Leu) + 50 Lys-tRNA(Lys) + 12 Met-tRNA(Met) + 26 Phe-tRNA(Phe) + 19 Pro-tRNA(Pro) + 39 Ser-tRNA(Ser) + 24 Thr-tRNA(Thr) + 3 Trp-tRNA(Trp) + 17 Tyr-tRNA(Tyr) + 29 Val-tRNA(Val) => 2002 H+ + 2002 phosphate + 1001 ADP + 1001 GDP + 23 tRNA(Ala) + 21 tRNA(Arg) + 31 tRNA(Asn) + 26 tRNA(Asp) + 5 tRNA(Cys) + 26 tRNA(Gln) + 46 tRNA(Glu) + 27 tRNA(Gly) + 7 tRNA(His) + 27 tRNA(Ile) + 42 tRNA(Leu) + 50 tRNA(Lys) + 12 tRNA(Met) + 26 tRNA(Phe) + 19 tRNA(Pro) + 39 tRNA(Ser) + 24 tRNA(Thr) + 3 tRNA(Trp) + 17 tRNA(Tyr) + 29 tRNA(Val) + YFR010W_peptide  (cytoplasm)

21007. r_YFR031C_A_peptide_translation
   1022 H2O + 511 ATP + 511 GTP + 23 Ala-tRNA(Ala) + 26 Arg-tRNA(Arg) + 11 Asn-tRNA(Asn) + 9 Asp-tRNA(Asp) + 8 Gln-tRNA(Gln) + 8 Glu-tRNA(Glu) + 35 Gly-tRNA(Gly) + 10 His-tRNA(His) + 18 Ile-tRNA(Ile) + 16 Leu-tRNA(Leu) + 19 Lys-tRNA(Lys) + 3 Met-tRNA(Met) + 5 Phe-tRNA(Phe) + 11 Pro-tRNA(Pro) + 15 Ser-tRNA(Ser) + 10 Thr-tRNA(Thr) + Trp-tRNA(Trp) + 7 Tyr-tRNA(Tyr) + 20 Val-tRNA(Val) => 1022 H+ + 1022 phosphate + 511 ADP + 511 GDP + 23 tRNA(Ala) + 26 tRNA(Arg) + 11 tRNA(Asn) + 9 tRNA(Asp) + 8 tRNA(Gln) + 8 tRNA(Glu) + 35 tRNA(Gly) + 10 tRNA(His) + 18 tRNA(Ile) + 16 tRNA(Leu) + 19 tRNA(Lys) + 3 tRNA(Met) + 5 tRNA(Phe) + 11 tRNA(Pro) + 15 tRNA(Ser) + 10 tRNA(Thr) + tRNA(Trp) + 7 tRNA(Tyr) + 20 tRNA(Val) + YFR031C_A_peptide  (cytoplasm)

21008. r_YFR032C_A_peptide_translation
   242 H2O + 121 ATP + 121 GTP + 9 Ala-tRNA(Ala) + 4 Arg-tRNA(Arg) + 4 Asn-tRNA(Asn) + Asp-tRNA(Asp) + Gln-tRNA(Gln) + 3 Gly-tRNA(Gly) + 6 His-tRNA(His) + Ile-tRNA(Ile) + 3 Leu-tRNA(Leu) + 13 Lys-tRNA(Lys) + 2 Met-tRNA(Met) + Phe-tRNA(Phe) + 3 Pro-tRNA(Pro) + 2 Ser-tRNA(Ser) + 4 Thr-tRNA(Thr) + 2 Tyr-tRNA(Tyr) + Val-tRNA(Val) => 242 H+ + 242 phosphate + 121 ADP + 121 GDP + 9 tRNA(Ala) + 4 tRNA(Arg) + 4 tRNA(Asn) + tRNA(Asp) + tRNA(Gln) + 3 tRNA(Gly) + 6 tRNA(His) + tRNA(Ile) + 3 tRNA(Leu) + 13 tRNA(Lys) + 2 tRNA(Met) + tRNA(Phe) + 3 tRNA(Pro) + 2 tRNA(Ser) + 4 tRNA(Thr) + 2 tRNA(Tyr) + tRNA(Val) + YFR032C_A_peptide  (cytoplasm)

21009. r_YFR050C_peptide_translation
   1070 H2O + 535 ATP + 535 GTP + 23 Ala-tRNA(Ala) + 13 Arg-tRNA(Arg) + 20 Asn-tRNA(Asn) + 17 Asp-tRNA(Asp) + 10 Gln-tRNA(Gln) + 11 Glu-tRNA(Glu) + 19 Gly-tRNA(Gly) + 3 His-tRNA(His) + 18 Ile-tRNA(Ile) + 21 Leu-tRNA(Leu) + 12 Lys-tRNA(Lys) + 10 Met-tRNA(Met) + 8 Phe-tRNA(Phe) + 11 Pro-tRNA(Pro) + 18 Ser-tRNA(Ser) + 16 Thr-tRNA(Thr) + 3 Trp-tRNA(Trp) + 13 Tyr-tRNA(Tyr) + 21 Val-tRNA(Val) => 1070 H+ + 1070 phosphate + 535 ADP + 535 GDP + 23 tRNA(Ala) + 13 tRNA(Arg) + 20 tRNA(Asn) + 17 tRNA(Asp) + 10 tRNA(Gln) + 11 tRNA(Glu) + 19 tRNA(Gly) + 3 tRNA(His) + 18 tRNA(Ile) + 21 tRNA(Leu) + 12 tRNA(Lys) + 10 tRNA(Met) + 8 tRNA(Phe) + 11 tRNA(Pro) + 18 tRNA(Ser) + 16 tRNA(Thr) + 3 tRNA(Trp) + 13 tRNA(Tyr) + 21 tRNA(Val) + YFR050C_peptide  (cytoplasm)

21010. r_YFR052W_peptide_translation
   1102 H2O + 551 ATP + 551 GTP + 14 Ala-tRNA(Ala) + 4 Arg-tRNA(Arg) + 25 Asn-tRNA(Asn) + 19 Asp-tRNA(Asp) + Cys-tRNA(Cys) + 10 Gln-tRNA(Gln) + 24 Glu-tRNA(Glu) + 4 Gly-tRNA(Gly) + 4 His-tRNA(His) + 24 Ile-tRNA(Ile) + 37 Leu-tRNA(Leu) + 25 Lys-tRNA(Lys) + 7 Met-tRNA(Met) + 14 Phe-tRNA(Phe) + 8 Pro-tRNA(Pro) + 26 Ser-tRNA(Ser) + 9 Thr-tRNA(Thr) + 3 Trp-tRNA(Trp) + 13 Tyr-tRNA(Tyr) + 4 Val-tRNA(Val) => 1102 H+ + 1102 phosphate + 551 ADP + 551 GDP + 14 tRNA(Ala) + 4 tRNA(Arg) + 25 tRNA(Asn) + 19 tRNA(Asp) + tRNA(Cys) + 10 tRNA(Gln) + 24 tRNA(Glu) + 4 tRNA(Gly) + 4 tRNA(His) + 24 tRNA(Ile) + 37 tRNA(Leu) + 25 tRNA(Lys) + 7 tRNA(Met) + 14 tRNA(Phe) + 8 tRNA(Pro) + 26 tRNA(Ser) + 9 tRNA(Thr) + 3 tRNA(Trp) + 13 tRNA(Tyr) + 4 tRNA(Val) + YFR052W_peptide  (cytoplasm)

21011. r_YGL011C_peptide_translation
   1014 H2O + 507 ATP + 507 GTP + 28 Ala-tRNA(Ala) + 11 Arg-tRNA(Arg) + 11 Asn-tRNA(Asn) + 14 Asp-tRNA(Asp) + 3 Cys-tRNA(Cys) + 8 Gln-tRNA(Gln) + 18 Glu-tRNA(Glu) + 14 Gly-tRNA(Gly) + 4 His-tRNA(His) + 18 Ile-tRNA(Ile) + 15 Leu-tRNA(Leu) + 18 Lys-tRNA(Lys) + 7 Met-tRNA(Met) + 10 Phe-tRNA(Phe) + 10 Pro-tRNA(Pro) + 14 Ser-tRNA(Ser) + 18 Thr-tRNA(Thr) + Trp-tRNA(Trp) + 13 Tyr-tRNA(Tyr) + 18 Val-tRNA(Val) => 1014 H+ + 1014 phosphate + 507 ADP + 507 GDP + 28 tRNA(Ala) + 11 tRNA(Arg) + 11 tRNA(Asn) + 14 tRNA(Asp) + 3 tRNA(Cys) + 8 tRNA(Gln) + 18 tRNA(Glu) + 14 tRNA(Gly) + 4 tRNA(His) + 18 tRNA(Ile) + 15 tRNA(Leu) + 18 tRNA(Lys) + 7 tRNA(Met) + 10 tRNA(Phe) + 10 tRNA(Pro) + 14 tRNA(Ser) + 18 tRNA(Thr) + tRNA(Trp) + 13 tRNA(Tyr) + 18 tRNA(Val) + YGL011C_peptide  (cytoplasm)

21012. r_YGL019W_peptide_translation
   1118 H2O + 559 ATP + 559 GTP + 12 Ala-tRNA(Ala) + 13 Arg-tRNA(Arg) + 6 Asn-tRNA(Asn) + 22 Asp-tRNA(Asp) + 9 Cys-tRNA(Cys) + 11 Gln-tRNA(Gln) + 36 Glu-tRNA(Glu) + 16 Gly-tRNA(Gly) + 8 His-tRNA(His) + 8 Ile-tRNA(Ile) + 21 Leu-tRNA(Leu) + 15 Lys-tRNA(Lys) + 8 Met-tRNA(Met) + 18 Phe-tRNA(Phe) + 13 Pro-tRNA(Pro) + 22 Ser-tRNA(Ser) + 10 Thr-tRNA(Thr) + 4 Trp-tRNA(Trp) + 12 Tyr-tRNA(Tyr) + 15 Val-tRNA(Val) => 1118 H+ + 1118 phosphate + 559 ADP + 559 GDP + 12 tRNA(Ala) + 13 tRNA(Arg) + 6 tRNA(Asn) + 22 tRNA(Asp) + 9 tRNA(Cys) + 11 tRNA(Gln) + 36 tRNA(Glu) + 16 tRNA(Gly) + 8 tRNA(His) + 8 tRNA(Ile) + 21 tRNA(Leu) + 15 tRNA(Lys) + 8 tRNA(Met) + 18 tRNA(Phe) + 13 tRNA(Pro) + 22 tRNA(Ser) + 10 tRNA(Thr) + 4 tRNA(Trp) + 12 tRNA(Tyr) + 15 tRNA(Val) + YGL019W_peptide  (cytoplasm)

21013. r_YGL029W_peptide_translation
   486 H2O + 243 ATP + 243 GTP + 11 Ala-tRNA(Ala) + 15 Arg-tRNA(Arg) + 4 Asn-tRNA(Asn) + 2 Asp-tRNA(Asp) + 4 Gln-tRNA(Gln) + 18 Glu-tRNA(Glu) + 3 Gly-tRNA(Gly) + His-tRNA(His) + Ile-tRNA(Ile) + 9 Leu-tRNA(Leu) + 27 Lys-tRNA(Lys) + 5 Met-tRNA(Met) + Phe-tRNA(Phe) + 2 Pro-tRNA(Pro) + 4 Ser-tRNA(Ser) + 5 Thr-tRNA(Thr) + 2 Trp-tRNA(Trp) + Tyr-tRNA(Tyr) + 6 Val-tRNA(Val) => 486 H+ + 486 phosphate + 243 ADP + 243 GDP + 11 tRNA(Ala) + 15 tRNA(Arg) + 4 tRNA(Asn) + 2 tRNA(Asp) + 4 tRNA(Gln) + 18 tRNA(Glu) + 3 tRNA(Gly) + tRNA(His) + tRNA(Ile) + 9 tRNA(Leu) + 27 tRNA(Lys) + 5 tRNA(Met) + tRNA(Phe) + 2 tRNA(Pro) + 4 tRNA(Ser) + 5 tRNA(Thr) + 2 tRNA(Trp) + tRNA(Tyr) + 6 tRNA(Val) + YGL029W_peptide  (cytoplasm)

21014. r_YGL030W_peptide_translation
   426 H2O + 213 ATP + 213 GTP + 8 Ala-tRNA(Ala) + 3 Arg-tRNA(Arg) + 4 Asn-tRNA(Asn) + 2 Asp-tRNA(Asp) + 4 Gln-tRNA(Gln) + 5 Glu-tRNA(Glu) + 9 Gly-tRNA(Gly) + 7 Ile-tRNA(Ile) + 13 Leu-tRNA(Leu) + 12 Lys-tRNA(Lys) + 3 Met-tRNA(Met) + 2 Phe-tRNA(Phe) + 2 Pro-tRNA(Pro) + 10 Ser-tRNA(Ser) + 7 Thr-tRNA(Thr) + 6 Tyr-tRNA(Tyr) + 9 Val-tRNA(Val) => 426 H+ + 426 phosphate + 213 ADP + 213 GDP + 8 tRNA(Ala) + 3 tRNA(Arg) + 4 tRNA(Asn) + 2 tRNA(Asp) + 4 tRNA(Gln) + 5 tRNA(Glu) + 9 tRNA(Gly) + 7 tRNA(Ile) + 13 tRNA(Leu) + 12 tRNA(Lys) + 3 tRNA(Met) + 2 tRNA(Phe) + 2 tRNA(Pro) + 10 tRNA(Ser) + 7 tRNA(Thr) + 6 tRNA(Tyr) + 9 tRNA(Val) + YGL030W_peptide  (cytoplasm)

21015. r_YGL031C_peptide_translation
   626 H2O + 313 ATP + 313 GTP + 18 Ala-tRNA(Ala) + 16 Arg-tRNA(Arg) + 4 Asn-tRNA(Asn) + 3 Asp-tRNA(Asp) + 7 Gln-tRNA(Gln) + 10 Glu-tRNA(Glu) + 8 Gly-tRNA(Gly) + 2 His-tRNA(His) + 7 Ile-tRNA(Ile) + 7 Leu-tRNA(Leu) + 30 Lys-tRNA(Lys) + 2 Met-tRNA(Met) + 8 Phe-tRNA(Phe) + 4 Pro-tRNA(Pro) + 14 Ser-tRNA(Ser) + 7 Thr-tRNA(Thr) + Trp-tRNA(Trp) + Tyr-tRNA(Tyr) + 7 Val-tRNA(Val) => 626 H+ + 626 phosphate + 313 ADP + 313 GDP + 18 tRNA(Ala) + 16 tRNA(Arg) + 4 tRNA(Asn) + 3 tRNA(Asp) + 7 tRNA(Gln) + 10 tRNA(Glu) + 8 tRNA(Gly) + 2 tRNA(His) + 7 tRNA(Ile) + 7 tRNA(Leu) + 30 tRNA(Lys) + 2 tRNA(Met) + 8 tRNA(Phe) + 4 tRNA(Pro) + 14 tRNA(Ser) + 7 tRNA(Thr) + tRNA(Trp) + tRNA(Tyr) + 7 tRNA(Val) + YGL031C_peptide  (cytoplasm)

21016. r_YGL048C_peptide_translation
   1626 H2O + 813 ATP + 813 GTP + 26 Ala-tRNA(Ala) + 27 Arg-tRNA(Arg) + 14 Asn-tRNA(Asn) + 20 Asp-tRNA(Asp) + 4 Cys-tRNA(Cys) + 13 Gln-tRNA(Gln) + 35 Glu-tRNA(Glu) + 27 Gly-tRNA(Gly) + 8 His-tRNA(His) + 31 Ile-tRNA(Ile) + 37 Leu-tRNA(Leu) + 36 Lys-tRNA(Lys) + 15 Met-tRNA(Met) + 10 Phe-tRNA(Phe) + 16 Pro-tRNA(Pro) + 24 Ser-tRNA(Ser) + 18 Thr-tRNA(Thr) + 8 Tyr-tRNA(Tyr) + 37 Val-tRNA(Val) => 1626 H+ + 1626 phosphate + 813 ADP + 813 GDP + 26 tRNA(Ala) + 27 tRNA(Arg) + 14 tRNA(Asn) + 20 tRNA(Asp) + 4 tRNA(Cys) + 13 tRNA(Gln) + 35 tRNA(Glu) + 27 tRNA(Gly) + 8 tRNA(His) + 31 tRNA(Ile) + 37 tRNA(Leu) + 36 tRNA(Lys) + 15 tRNA(Met) + 10 tRNA(Phe) + 16 tRNA(Pro) + 24 tRNA(Ser) + 18 tRNA(Thr) + 8 tRNA(Tyr) + 37 tRNA(Val) + YGL048C_peptide  (cytoplasm)

21017. r_YGL076C_peptide_translation
   982 H2O + 491 ATP + 491 GTP + 24 Ala-tRNA(Ala) + 15 Arg-tRNA(Arg) + 14 Asn-tRNA(Asn) + 4 Asp-tRNA(Asp) + 12 Gln-tRNA(Gln) + 16 Glu-tRNA(Glu) + 15 Gly-tRNA(Gly) + 4 His-tRNA(His) + 21 Ile-tRNA(Ile) + 20 Leu-tRNA(Leu) + 29 Lys-tRNA(Lys) + 3 Met-tRNA(Met) + 10 Phe-tRNA(Phe) + 11 Pro-tRNA(Pro) + 12 Ser-tRNA(Ser) + 9 Thr-tRNA(Thr) + 2 Trp-tRNA(Trp) + 10 Tyr-tRNA(Tyr) + 14 Val-tRNA(Val) => 982 H+ + 982 phosphate + 491 ADP + 491 GDP + 24 tRNA(Ala) + 15 tRNA(Arg) + 14 tRNA(Asn) + 4 tRNA(Asp) + 12 tRNA(Gln) + 16 tRNA(Glu) + 15 tRNA(Gly) + 4 tRNA(His) + 21 tRNA(Ile) + 20 tRNA(Leu) + 29 tRNA(Lys) + 3 tRNA(Met) + 10 tRNA(Phe) + 11 tRNA(Pro) + 12 tRNA(Ser) + 9 tRNA(Thr) + 2 tRNA(Trp) + 10 tRNA(Tyr) + 14 tRNA(Val) + YGL076C_peptide  (cytoplasm)

21018. r_YGL078C_peptide_translation
   2098 H2O + 1049 ATP + 1049 GTP + 33 Ala-tRNA(Ala) + 20 Arg-tRNA(Arg) + 20 Asn-tRNA(Asn) + 32 Asp-tRNA(Asp) + 3 Cys-tRNA(Cys) + 23 Gln-tRNA(Gln) + 44 Glu-tRNA(Glu) + 29 Gly-tRNA(Gly) + 11 His-tRNA(His) + 27 Ile-tRNA(Ile) + 49 Leu-tRNA(Leu) + 69 Lys-tRNA(Lys) + 7 Met-tRNA(Met) + 17 Phe-tRNA(Phe) + 22 Pro-tRNA(Pro) + 30 Ser-tRNA(Ser) + 31 Thr-tRNA(Thr) + 2 Trp-tRNA(Trp) + 13 Tyr-tRNA(Tyr) + 42 Val-tRNA(Val) => 2098 H+ + 2098 phosphate + 1049 ADP + 1049 GDP + 33 tRNA(Ala) + 20 tRNA(Arg) + 20 tRNA(Asn) + 32 tRNA(Asp) + 3 tRNA(Cys) + 23 tRNA(Gln) + 44 tRNA(Glu) + 29 tRNA(Gly) + 11 tRNA(His) + 27 tRNA(Ile) + 49 tRNA(Leu) + 69 tRNA(Lys) + 7 tRNA(Met) + 17 tRNA(Phe) + 22 tRNA(Pro) + 30 tRNA(Ser) + 31 tRNA(Thr) + 2 tRNA(Trp) + 13 tRNA(Tyr) + 42 tRNA(Val) + YGL078C_peptide  (cytoplasm)

21019. r_YGL099W_peptide_translation
   2566 H2O + 1283 ATP + 1283 GTP + 50 Ala-tRNA(Ala) + 38 Arg-tRNA(Arg) + 39 Asn-tRNA(Asn) + 43 Asp-tRNA(Asp) + 4 Cys-tRNA(Cys) + 27 Gln-tRNA(Gln) + 49 Glu-tRNA(Glu) + 35 Gly-tRNA(Gly) + 11 His-tRNA(His) + 28 Ile-tRNA(Ile) + 61 Leu-tRNA(Leu) + 62 Lys-tRNA(Lys) + 11 Met-tRNA(Met) + 24 Phe-tRNA(Phe) + 33 Pro-tRNA(Pro) + 37 Ser-tRNA(Ser) + 26 Thr-tRNA(Thr) + 7 Trp-tRNA(Trp) + 21 Tyr-tRNA(Tyr) + 35 Val-tRNA(Val) => 2566 H+ + 2566 phosphate + 1283 ADP + 1283 GDP + 50 tRNA(Ala) + 38 tRNA(Arg) + 39 tRNA(Asn) + 43 tRNA(Asp) + 4 tRNA(Cys) + 27 tRNA(Gln) + 49 tRNA(Glu) + 35 tRNA(Gly) + 11 tRNA(His) + 28 tRNA(Ile) + 61 tRNA(Leu) + 62 tRNA(Lys) + 11 tRNA(Met) + 24 tRNA(Phe) + 33 tRNA(Pro) + 37 tRNA(Ser) + 26 tRNA(Thr) + 7 tRNA(Trp) + 21 tRNA(Tyr) + 35 tRNA(Val) + YGL099W_peptide  (cytoplasm)

21020. r_YGL103W_peptide_translation
   602 H2O + 301 ATP + 301 GTP + 12 Ala-tRNA(Ala) + 12 Arg-tRNA(Arg) + 3 Asn-tRNA(Asn) + 5 Asp-tRNA(Asp) + 4 Gln-tRNA(Gln) + 5 Glu-tRNA(Glu) + 18 Gly-tRNA(Gly) + 10 His-tRNA(His) + 9 Ile-tRNA(Ile) + 9 Leu-tRNA(Leu) + 18 Lys-tRNA(Lys) + 5 Met-tRNA(Met) + 5 Phe-tRNA(Phe) + 8 Pro-tRNA(Pro) + 5 Ser-tRNA(Ser) + 5 Thr-tRNA(Thr) + 2 Trp-tRNA(Trp) + 5 Tyr-tRNA(Tyr) + 10 Val-tRNA(Val) => 602 H+ + 602 phosphate + 301 ADP + 301 GDP + 12 tRNA(Ala) + 12 tRNA(Arg) + 3 tRNA(Asn) + 5 tRNA(Asp) + 4 tRNA(Gln) + 5 tRNA(Glu) + 18 tRNA(Gly) + 10 tRNA(His) + 9 tRNA(Ile) + 9 tRNA(Leu) + 18 tRNA(Lys) + 5 tRNA(Met) + 5 tRNA(Phe) + 8 tRNA(Pro) + 5 tRNA(Ser) + 5 tRNA(Thr) + 2 tRNA(Trp) + 5 tRNA(Tyr) + 10 tRNA(Val) + YGL103W_peptide  (cytoplasm)

21021. r_YGL111W_peptide_translation
   1858 H2O + 929 ATP + 929 GTP + 26 Ala-tRNA(Ala) + 16 Arg-tRNA(Arg) + 20 Asn-tRNA(Asn) + 34 Asp-tRNA(Asp) + 3 Cys-tRNA(Cys) + 13 Gln-tRNA(Gln) + 33 Glu-tRNA(Glu) + 27 Gly-tRNA(Gly) + 8 His-tRNA(His) + 26 Ile-tRNA(Ile) + 49 Leu-tRNA(Leu) + 52 Lys-tRNA(Lys) + 10 Met-tRNA(Met) + 19 Phe-tRNA(Phe) + 15 Pro-tRNA(Pro) + 41 Ser-tRNA(Ser) + 20 Thr-tRNA(Thr) + 5 Trp-tRNA(Trp) + 11 Tyr-tRNA(Tyr) + 36 Val-tRNA(Val) => 1858 H+ + 1858 phosphate + 929 ADP + 929 GDP + 26 tRNA(Ala) + 16 tRNA(Arg) + 20 tRNA(Asn) + 34 tRNA(Asp) + 3 tRNA(Cys) + 13 tRNA(Gln) + 33 tRNA(Glu) + 27 tRNA(Gly) + 8 tRNA(His) + 26 tRNA(Ile) + 49 tRNA(Leu) + 52 tRNA(Lys) + 10 tRNA(Met) + 19 tRNA(Phe) + 15 tRNA(Pro) + 41 tRNA(Ser) + 20 tRNA(Thr) + 5 tRNA(Trp) + 11 tRNA(Tyr) + 36 tRNA(Val) + YGL111W_peptide  (cytoplasm)

21022. r_YGL120C_peptide_translation
   3074 H2O + 1537 ATP + 1537 GTP + 50 Ala-tRNA(Ala) + 48 Arg-tRNA(Arg) + 28 Asn-tRNA(Asn) + 46 Asp-tRNA(Asp) + 7 Cys-tRNA(Cys) + 33 Gln-tRNA(Gln) + 66 Glu-tRNA(Glu) + 38 Gly-tRNA(Gly) + 22 His-tRNA(His) + 46 Ile-tRNA(Ile) + 77 Leu-tRNA(Leu) + 51 Lys-tRNA(Lys) + 19 Met-tRNA(Met) + 30 Phe-tRNA(Phe) + 42 Pro-tRNA(Pro) + 48 Ser-tRNA(Ser) + 38 Thr-tRNA(Thr) + 3 Trp-tRNA(Trp) + 30 Tyr-tRNA(Tyr) + 46 Val-tRNA(Val) => 3074 H+ + 3074 phosphate + 1537 ADP + 1537 GDP + 50 tRNA(Ala) + 48 tRNA(Arg) + 28 tRNA(Asn) + 46 tRNA(Asp) + 7 tRNA(Cys) + 33 tRNA(Gln) + 66 tRNA(Glu) + 38 tRNA(Gly) + 22 tRNA(His) + 46 tRNA(Ile) + 77 tRNA(Leu) + 51 tRNA(Lys) + 19 tRNA(Met) + 30 tRNA(Phe) + 42 tRNA(Pro) + 48 tRNA(Ser) + 38 tRNA(Thr) + 3 tRNA(Trp) + 30 tRNA(Tyr) + 46 tRNA(Val) + YGL120C_peptide  (cytoplasm)

21023. r_YGL123W_peptide_translation
   1022 H2O + 511 ATP + 511 GTP + 21 Ala-tRNA(Ala) + 18 Arg-tRNA(Arg) + 10 Asn-tRNA(Asn) + 6 Asp-tRNA(Asp) + Cys-tRNA(Cys) + 13 Gln-tRNA(Gln) + 12 Glu-tRNA(Glu) + 28 Gly-tRNA(Gly) + 3 His-tRNA(His) + 17 Ile-tRNA(Ile) + 21 Leu-tRNA(Leu) + 20 Lys-tRNA(Lys) + 3 Met-tRNA(Met) + 7 Phe-tRNA(Phe) + 16 Pro-tRNA(Pro) + 12 Ser-tRNA(Ser) + 19 Thr-tRNA(Thr) + 3 Trp-tRNA(Trp) + 4 Tyr-tRNA(Tyr) + 21 Val-tRNA(Val) => 1022 H+ + 1022 phosphate + 511 ADP + 511 GDP + 21 tRNA(Ala) + 18 tRNA(Arg) + 10 tRNA(Asn) + 6 tRNA(Asp) + tRNA(Cys) + 13 tRNA(Gln) + 12 tRNA(Glu) + 28 tRNA(Gly) + 3 tRNA(His) + 17 tRNA(Ile) + 21 tRNA(Leu) + 20 tRNA(Lys) + 3 tRNA(Met) + 7 tRNA(Phe) + 16 tRNA(Pro) + 12 tRNA(Ser) + 19 tRNA(Thr) + 3 tRNA(Trp) + 4 tRNA(Tyr) + 21 tRNA(Val) + YGL123W_peptide  (cytoplasm)

21024. r_YGL135W_peptide_translation
   874 H2O + 437 ATP + 437 GTP + 9 Ala-tRNA(Ala) + 9 Arg-tRNA(Arg) + 14 Asn-tRNA(Asn) + 12 Asp-tRNA(Asp) + 4 Cys-tRNA(Cys) + 8 Gln-tRNA(Gln) + 9 Glu-tRNA(Glu) + 10 Gly-tRNA(Gly) + 2 His-tRNA(His) + 8 Ile-tRNA(Ile) + 25 Leu-tRNA(Leu) + 28 Lys-tRNA(Lys) + 7 Met-tRNA(Met) + 10 Phe-tRNA(Phe) + 9 Pro-tRNA(Pro) + 19 Ser-tRNA(Ser) + 6 Thr-tRNA(Thr) + Trp-tRNA(Trp) + 5 Tyr-tRNA(Tyr) + 23 Val-tRNA(Val) => 874 H+ + 874 phosphate + 437 ADP + 437 GDP + 9 tRNA(Ala) + 9 tRNA(Arg) + 14 tRNA(Asn) + 12 tRNA(Asp) + 4 tRNA(Cys) + 8 tRNA(Gln) + 9 tRNA(Glu) + 10 tRNA(Gly) + 2 tRNA(His) + 8 tRNA(Ile) + 25 tRNA(Leu) + 28 tRNA(Lys) + 7 tRNA(Met) + 10 tRNA(Phe) + 9 tRNA(Pro) + 19 tRNA(Ser) + 6 tRNA(Thr) + tRNA(Trp) + 5 tRNA(Tyr) + 23 tRNA(Val) + YGL135W_peptide  (cytoplasm)

21025. r_YGL141W_peptide_translation
   3646 H2O + 1823 ATP + 1823 GTP + 42 Ala-tRNA(Ala) + 44 Arg-tRNA(Arg) + 57 Asn-tRNA(Asn) + 60 Asp-tRNA(Asp) + 9 Cys-tRNA(Cys) + 22 Gln-tRNA(Gln) + 67 Glu-tRNA(Glu) + 30 Gly-tRNA(Gly) + 17 His-tRNA(His) + 50 Ile-tRNA(Ile) + 120 Leu-tRNA(Leu) + 73 Lys-tRNA(Lys) + 18 Met-tRNA(Met) + 57 Phe-tRNA(Phe) + 31 Pro-tRNA(Pro) + 80 Ser-tRNA(Ser) + 43 Thr-tRNA(Thr) + 9 Trp-tRNA(Trp) + 39 Tyr-tRNA(Tyr) + 43 Val-tRNA(Val) => 3646 H+ + 3646 phosphate + 1823 ADP + 1823 GDP + 42 tRNA(Ala) + 44 tRNA(Arg) + 57 tRNA(Asn) + 60 tRNA(Asp) + 9 tRNA(Cys) + 22 tRNA(Gln) + 67 tRNA(Glu) + 30 tRNA(Gly) + 17 tRNA(His) + 50 tRNA(Ile) + 120 tRNA(Leu) + 73 tRNA(Lys) + 18 tRNA(Met) + 57 tRNA(Phe) + 31 tRNA(Pro) + 80 tRNA(Ser) + 43 tRNA(Thr) + 9 tRNA(Trp) + 39 tRNA(Tyr) + 43 tRNA(Val) + YGL141W_peptide  (cytoplasm)

21026. r_YGL147C_peptide_translation
   770 H2O + 385 ATP + 385 GTP + 7 Ala-tRNA(Ala) + 11 Arg-tRNA(Arg) + 13 Asn-tRNA(Asn) + 11 Asp-tRNA(Asp) + Cys-tRNA(Cys) + 7 Gln-tRNA(Gln) + 9 Glu-tRNA(Glu) + 13 Gly-tRNA(Gly) + 5 His-tRNA(His) + 17 Ile-tRNA(Ile) + 10 Leu-tRNA(Leu) + 20 Lys-tRNA(Lys) + 4 Met-tRNA(Met) + 7 Phe-tRNA(Phe) + 4 Pro-tRNA(Pro) + 8 Ser-tRNA(Ser) + 12 Thr-tRNA(Thr) + 6 Tyr-tRNA(Tyr) + 27 Val-tRNA(Val) => 770 H+ + 770 phosphate + 385 ADP + 385 GDP + 7 tRNA(Ala) + 11 tRNA(Arg) + 13 tRNA(Asn) + 11 tRNA(Asp) + tRNA(Cys) + 7 tRNA(Gln) + 9 tRNA(Glu) + 13 tRNA(Gly) + 5 tRNA(His) + 17 tRNA(Ile) + 10 tRNA(Leu) + 20 tRNA(Lys) + 4 tRNA(Met) + 7 tRNA(Phe) + 4 tRNA(Pro) + 8 tRNA(Ser) + 12 tRNA(Thr) + 6 tRNA(Tyr) + 27 tRNA(Val) + YGL147C_peptide  (cytoplasm)

21027. r_YGL171W_peptide_translation
   2262 H2O + 1131 ATP + 1131 GTP + 35 Ala-tRNA(Ala) + 33 Arg-tRNA(Arg) + 29 Asn-tRNA(Asn) + 35 Asp-tRNA(Asp) + 9 Cys-tRNA(Cys) + 19 Gln-tRNA(Gln) + 43 Glu-tRNA(Glu) + 30 Gly-tRNA(Gly) + 8 His-tRNA(His) + 56 Ile-tRNA(Ile) + 44 Leu-tRNA(Leu) + 62 Lys-tRNA(Lys) + 12 Met-tRNA(Met) + 22 Phe-tRNA(Phe) + 21 Pro-tRNA(Pro) + 38 Ser-tRNA(Ser) + 25 Thr-tRNA(Thr) + 2 Trp-tRNA(Trp) + 9 Tyr-tRNA(Tyr) + 33 Val-tRNA(Val) => 2262 H+ + 2262 phosphate + 1131 ADP + 1131 GDP + 35 tRNA(Ala) + 33 tRNA(Arg) + 29 tRNA(Asn) + 35 tRNA(Asp) + 9 tRNA(Cys) + 19 tRNA(Gln) + 43 tRNA(Glu) + 30 tRNA(Gly) + 8 tRNA(His) + 56 tRNA(Ile) + 44 tRNA(Leu) + 62 tRNA(Lys) + 12 tRNA(Met) + 22 tRNA(Phe) + 21 tRNA(Pro) + 38 tRNA(Ser) + 25 tRNA(Thr) + 2 tRNA(Trp) + 9 tRNA(Tyr) + 33 tRNA(Val) + YGL171W_peptide  (cytoplasm)

21028. r_YGL173C_peptide_translation
   6118 H2O + 3059 ATP + 3059 GTP + 66 Ala-tRNA(Ala) + 65 Arg-tRNA(Arg) + 89 Asn-tRNA(Asn) + 93 Asp-tRNA(Asp) + 6 Cys-tRNA(Cys) + 63 Gln-tRNA(Gln) + 113 Glu-tRNA(Glu) + 82 Gly-tRNA(Gly) + 43 His-tRNA(His) + 95 Ile-tRNA(Ile) + 146 Leu-tRNA(Leu) + 138 Lys-tRNA(Lys) + 37 Met-tRNA(Met) + 78 Phe-tRNA(Phe) + 91 Pro-tRNA(Pro) + 107 Ser-tRNA(Ser) + 73 Thr-tRNA(Thr) + 13 Trp-tRNA(Trp) + 59 Tyr-tRNA(Tyr) + 72 Val-tRNA(Val) => 6118 H+ + 6118 phosphate + 3059 ADP + 3059 GDP + 66 tRNA(Ala) + 65 tRNA(Arg) + 89 tRNA(Asn) + 93 tRNA(Asp) + 6 tRNA(Cys) + 63 tRNA(Gln) + 113 tRNA(Glu) + 82 tRNA(Gly) + 43 tRNA(His) + 95 tRNA(Ile) + 146 tRNA(Leu) + 138 tRNA(Lys) + 37 tRNA(Met) + 78 tRNA(Phe) + 91 tRNA(Pro) + 107 tRNA(Ser) + 73 tRNA(Thr) + 13 tRNA(Trp) + 59 tRNA(Tyr) + 72 tRNA(Val) + YGL173C_peptide  (cytoplasm)

21029. r_YGL189C_peptide_translation
   482 H2O + 241 ATP + 241 GTP + 15 Ala-tRNA(Ala) + 16 Arg-tRNA(Arg) + 8 Asn-tRNA(Asn) + 4 Asp-tRNA(Asp) + 4 Cys-tRNA(Cys) + Gln-tRNA(Gln) + 5 Glu-tRNA(Glu) + 3 Gly-tRNA(Gly) + 3 His-tRNA(His) + 6 Ile-tRNA(Ile) + 4 Leu-tRNA(Leu) + 15 Lys-tRNA(Lys) + 3 Met-tRNA(Met) + Phe-tRNA(Phe) + 9 Pro-tRNA(Pro) + 8 Ser-tRNA(Ser) + Thr-tRNA(Thr) + 4 Tyr-tRNA(Tyr) + 10 Val-tRNA(Val) => 482 H+ + 482 phosphate + 241 ADP + 241 GDP + 15 tRNA(Ala) + 16 tRNA(Arg) + 8 tRNA(Asn) + 4 tRNA(Asp) + 4 tRNA(Cys) + tRNA(Gln) + 5 tRNA(Glu) + 3 tRNA(Gly) + 3 tRNA(His) + 6 tRNA(Ile) + 4 tRNA(Leu) + 15 tRNA(Lys) + 3 tRNA(Met) + tRNA(Phe) + 9 tRNA(Pro) + 8 tRNA(Ser) + tRNA(Thr) + 4 tRNA(Tyr) + 10 tRNA(Val) + YGL189C_peptide  (cytoplasm)

21030. r_YGL246C_peptide_translation
   1554 H2O + 777 ATP + 777 GTP + 19 Ala-tRNA(Ala) + 22 Arg-tRNA(Arg) + 21 Asn-tRNA(Asn) + 24 Asp-tRNA(Asp) + 7 Cys-tRNA(Cys) + 11 Gln-tRNA(Gln) + 34 Glu-tRNA(Glu) + 22 Gly-tRNA(Gly) + 8 His-tRNA(His) + 26 Ile-tRNA(Ile) + 39 Leu-tRNA(Leu) + 32 Lys-tRNA(Lys) + 3 Met-tRNA(Met) + 22 Phe-tRNA(Phe) + 11 Pro-tRNA(Pro) + 27 Ser-tRNA(Ser) + 20 Thr-tRNA(Thr) + 4 Trp-tRNA(Trp) + 15 Tyr-tRNA(Tyr) + 21 Val-tRNA(Val) => 1554 H+ + 1554 phosphate + 777 ADP + 777 GDP + 19 tRNA(Ala) + 22 tRNA(Arg) + 21 tRNA(Asn) + 24 tRNA(Asp) + 7 tRNA(Cys) + 11 tRNA(Gln) + 34 tRNA(Glu) + 22 tRNA(Gly) + 8 tRNA(His) + 26 tRNA(Ile) + 39 tRNA(Leu) + 32 tRNA(Lys) + 3 tRNA(Met) + 22 tRNA(Phe) + 11 tRNA(Pro) + 27 tRNA(Ser) + 20 tRNA(Thr) + 4 tRNA(Trp) + 15 tRNA(Tyr) + 21 tRNA(Val) + YGL246C_peptide  (cytoplasm)

21031. r_YGR027C_peptide_translation
   438 H2O + 219 ATP + 219 GTP + 14 Ala-tRNA(Ala) + 7 Arg-tRNA(Arg) + 4 Asp-tRNA(Asp) + 5 Gln-tRNA(Gln) + 5 Glu-tRNA(Glu) + 5 Gly-tRNA(Gly) + 3 His-tRNA(His) + 8 Ile-tRNA(Ile) + 9 Leu-tRNA(Leu) + 18 Lys-tRNA(Lys) + 3 Met-tRNA(Met) + 4 Pro-tRNA(Pro) + 10 Ser-tRNA(Ser) + 3 Thr-tRNA(Thr) + Trp-tRNA(Trp) + 4 Tyr-tRNA(Tyr) + 6 Val-tRNA(Val) => 438 H+ + 438 phosphate + 219 ADP + 219 GDP + 14 tRNA(Ala) + 7 tRNA(Arg) + 4 tRNA(Asp) + 5 tRNA(Gln) + 5 tRNA(Glu) + 5 tRNA(Gly) + 3 tRNA(His) + 8 tRNA(Ile) + 9 tRNA(Leu) + 18 tRNA(Lys) + 3 tRNA(Met) + 4 tRNA(Pro) + 10 tRNA(Ser) + 3 tRNA(Thr) + tRNA(Trp) + 4 tRNA(Tyr) + 6 tRNA(Val) + YGR027C_peptide  (cytoplasm)

21032. r_YGR034W_peptide_translation
   514 H2O + 257 ATP + 257 GTP + 10 Ala-tRNA(Ala) + 12 Arg-tRNA(Arg) + 2 Asn-tRNA(Asn) + 7 Asp-tRNA(Asp) + 5 Gln-tRNA(Gln) + 6 Glu-tRNA(Glu) + 7 Gly-tRNA(Gly) + 2 His-tRNA(His) + 6 Ile-tRNA(Ile) + 14 Leu-tRNA(Leu) + 18 Lys-tRNA(Lys) + 2 Met-tRNA(Met) + 2 Phe-tRNA(Phe) + 5 Pro-tRNA(Pro) + 12 Ser-tRNA(Ser) + 3 Thr-tRNA(Thr) + 3 Tyr-tRNA(Tyr) + 12 Val-tRNA(Val) => 514 H+ + 514 phosphate + 257 ADP + 257 GDP + 10 tRNA(Ala) + 12 tRNA(Arg) + 2 tRNA(Asn) + 7 tRNA(Asp) + 5 tRNA(Gln) + 6 tRNA(Glu) + 7 tRNA(Gly) + 2 tRNA(His) + 6 tRNA(Ile) + 14 tRNA(Leu) + 18 tRNA(Lys) + 2 tRNA(Met) + 2 tRNA(Phe) + 5 tRNA(Pro) + 12 tRNA(Ser) + 3 tRNA(Thr) + 3 tRNA(Tyr) + 12 tRNA(Val) + YGR034W_peptide  (cytoplasm)

21033. r_YGR081C_peptide_translation
   846 H2O + 423 ATP + 423 GTP + 12 Ala-tRNA(Ala) + 17 Arg-tRNA(Arg) + 21 Asn-tRNA(Asn) + 16 Asp-tRNA(Asp) + 12 Gln-tRNA(Gln) + 13 Glu-tRNA(Glu) + 9 Gly-tRNA(Gly) + His-tRNA(His) + 13 Ile-tRNA(Ile) + 19 Leu-tRNA(Leu) + 26 Lys-tRNA(Lys) + 6 Met-tRNA(Met) + 8 Phe-tRNA(Phe) + 7 Pro-tRNA(Pro) + 15 Ser-tRNA(Ser) + 8 Thr-tRNA(Thr) + Tyr-tRNA(Tyr) + 7 Val-tRNA(Val) => 846 H+ + 846 phosphate + 423 ADP + 423 GDP + 12 tRNA(Ala) + 17 tRNA(Arg) + 21 tRNA(Asn) + 16 tRNA(Asp) + 12 tRNA(Gln) + 13 tRNA(Glu) + 9 tRNA(Gly) + tRNA(His) + 13 tRNA(Ile) + 19 tRNA(Leu) + 26 tRNA(Lys) + 6 tRNA(Met) + 8 tRNA(Phe) + 7 tRNA(Pro) + 15 tRNA(Ser) + 8 tRNA(Thr) + tRNA(Tyr) + 7 tRNA(Val) + YGR081C_peptide  (cytoplasm)

21034. r_YGR085C_peptide_translation
   702 H2O + 351 ATP + 351 GTP + 8 Ala-tRNA(Ala) + 16 Arg-tRNA(Arg) + 7 Asn-tRNA(Asn) + 11 Asp-tRNA(Asp) + Cys-tRNA(Cys) + 6 Gln-tRNA(Gln) + 10 Glu-tRNA(Glu) + 15 Gly-tRNA(Gly) + 3 His-tRNA(His) + 10 Ile-tRNA(Ile) + 11 Leu-tRNA(Leu) + 17 Lys-tRNA(Lys) + 5 Met-tRNA(Met) + 7 Phe-tRNA(Phe) + 5 Pro-tRNA(Pro) + 10 Ser-tRNA(Ser) + 12 Thr-tRNA(Thr) + Trp-tRNA(Trp) + 5 Tyr-tRNA(Tyr) + 15 Val-tRNA(Val) => 702 H+ + 702 phosphate + 351 ADP + 351 GDP + 8 tRNA(Ala) + 16 tRNA(Arg) + 7 tRNA(Asn) + 11 tRNA(Asp) + tRNA(Cys) + 6 tRNA(Gln) + 10 tRNA(Glu) + 15 tRNA(Gly) + 3 tRNA(His) + 10 tRNA(Ile) + 11 tRNA(Leu) + 17 tRNA(Lys) + 5 tRNA(Met) + 7 tRNA(Phe) + 5 tRNA(Pro) + 10 tRNA(Ser) + 12 tRNA(Thr) + tRNA(Trp) + 5 tRNA(Tyr) + 15 tRNA(Val) + YGR085C_peptide  (cytoplasm)

21035. r_YGR090W_peptide_translation
   4954 H2O + 2477 ATP + 2477 GTP + 59 Ala-tRNA(Ala) + 39 Arg-tRNA(Arg) + 80 Asn-tRNA(Asn) + 66 Asp-tRNA(Asp) + 11 Cys-tRNA(Cys) + 42 Gln-tRNA(Gln) + 71 Glu-tRNA(Glu) + 53 Gly-tRNA(Gly) + 29 His-tRNA(His) + 80 Ile-tRNA(Ile) + 141 Leu-tRNA(Leu) + 108 Lys-tRNA(Lys) + 16 Met-tRNA(Met) + 79 Phe-tRNA(Phe) + 57 Pro-tRNA(Pro) + 114 Ser-tRNA(Ser) + 78 Thr-tRNA(Thr) + 8 Trp-tRNA(Trp) + 45 Tyr-tRNA(Tyr) + 62 Val-tRNA(Val) => 4954 H+ + 4954 phosphate + 2477 ADP + 2477 GDP + 59 tRNA(Ala) + 39 tRNA(Arg) + 80 tRNA(Asn) + 66 tRNA(Asp) + 11 tRNA(Cys) + 42 tRNA(Gln) + 71 tRNA(Glu) + 53 tRNA(Gly) + 29 tRNA(His) + 80 tRNA(Ile) + 141 tRNA(Leu) + 108 tRNA(Lys) + 16 tRNA(Met) + 79 tRNA(Phe) + 57 tRNA(Pro) + 114 tRNA(Ser) + 78 tRNA(Thr) + 8 tRNA(Trp) + 45 tRNA(Tyr) + 62 tRNA(Val) + YGR090W_peptide  (cytoplasm)

21036. r_YGR103W_peptide_translation
   2426 H2O + 1213 ATP + 1213 GTP + 37 Ala-tRNA(Ala) + 26 Arg-tRNA(Arg) + 30 Asn-tRNA(Asn) + 43 Asp-tRNA(Asp) + 4 Cys-tRNA(Cys) + 26 Gln-tRNA(Gln) + 70 Glu-tRNA(Glu) + 20 Gly-tRNA(Gly) + 6 His-tRNA(His) + 37 Ile-tRNA(Ile) + 52 Leu-tRNA(Leu) + 75 Lys-tRNA(Lys) + 11 Met-tRNA(Met) + 22 Phe-tRNA(Phe) + 25 Pro-tRNA(Pro) + 42 Ser-tRNA(Ser) + 22 Thr-tRNA(Thr) + 4 Trp-tRNA(Trp) + 22 Tyr-tRNA(Tyr) + 32 Val-tRNA(Val) => 2426 H+ + 2426 phosphate + 1213 ADP + 1213 GDP + 37 tRNA(Ala) + 26 tRNA(Arg) + 30 tRNA(Asn) + 43 tRNA(Asp) + 4 tRNA(Cys) + 26 tRNA(Gln) + 70 tRNA(Glu) + 20 tRNA(Gly) + 6 tRNA(His) + 37 tRNA(Ile) + 52 tRNA(Leu) + 75 tRNA(Lys) + 11 tRNA(Met) + 22 tRNA(Phe) + 25 tRNA(Pro) + 42 tRNA(Ser) + 22 tRNA(Thr) + 4 tRNA(Trp) + 22 tRNA(Tyr) + 32 tRNA(Val) + YGR103W_peptide  (cytoplasm)

21037. r_YGR118W_peptide_translation
   586 H2O + 293 ATP + 293 GTP + 9 Ala-tRNA(Ala) + 12 Arg-tRNA(Arg) + 10 Asn-tRNA(Asn) + 4 Asp-tRNA(Asp) + 2 Cys-tRNA(Cys) + 2 Gln-tRNA(Gln) + 7 Glu-tRNA(Glu) + 16 Gly-tRNA(Gly) + 2 His-tRNA(His) + 5 Ile-tRNA(Ile) + 13 Leu-tRNA(Leu) + 22 Lys-tRNA(Lys) + 2 Met-tRNA(Met) + 6 Phe-tRNA(Phe) + 6 Pro-tRNA(Pro) + 10 Ser-tRNA(Ser) + 2 Thr-tRNA(Thr) + 2 Trp-tRNA(Trp) + Tyr-tRNA(Tyr) + 13 Val-tRNA(Val) => 586 H+ + 586 phosphate + 293 ADP + 293 GDP + 9 tRNA(Ala) + 12 tRNA(Arg) + 10 tRNA(Asn) + 4 tRNA(Asp) + 2 tRNA(Cys) + 2 tRNA(Gln) + 7 tRNA(Glu) + 16 tRNA(Gly) + 2 tRNA(His) + 5 tRNA(Ile) + 13 tRNA(Leu) + 22 tRNA(Lys) + 2 tRNA(Met) + 6 tRNA(Phe) + 6 tRNA(Pro) + 10 tRNA(Ser) + 2 tRNA(Thr) + 2 tRNA(Trp) + tRNA(Tyr) + 13 tRNA(Val) + YGR118W_peptide  (cytoplasm)